One subsystem of B_longum_NCC2705 (cumbof/muODE), a genome-scale metabolic model of an organism or community that the file does not name: 7 reactions and 2 genes.

reaction | equation | compartment | EC | gene rule | PMID
fumarate reductase | Fumarate + Menaquinol 8 => Succinate + Menaquinone 8 | cytosol | 1.3.5.1 | NC_004307_2_220 or NC_004307_2_630 | -
fumarate reductase complex (i.e. FRD, involved in anaerobic respiration, repressed in aerobic respiration) | Succinate + Ubiquinone-8 => Fumarate + Ubiquinol-8 | cytosol | 1.3.5.1 | NC_004307_2_220 or NC_004307_2_630 | -
fumarate reductase | Fumarate + 2-Demethylmenaquinol 8 => Succinate + 2-Demethylmenaquinone 8 | cytosol | 1.3.5.1 | NC_004307_2_220 or NC_004307_2_630 | -
Succinic dehydrogenase | Succinate + Ubiquinone-6 => Fumarate + Ubiquinol-6 | cytosol | 1.3.5.1 | NC_004307_2_220 or NC_004307_2_630 | -
fumarate reductase | Fumarate + Menaquinol6 => Succinate + Menaquinone6 | cytosol | 1.3.5.1 | NC_004307_2_220 or NC_004307_2_630 | -
succinate dehydrogenase (menaquinol 7:0 proton) | Fumarate [cytosol] + mql7 [extracellular space] <=> Succinate [cytosol] + Menaquinone 7 [extracellular space] | several | 1.3.5.1 | NC_004307_2_220 or NC_004307_2_630 | -
succinate dehydrogenase (methylmenaquinol 7: 0proton) | Fumarate [cytosol] + methymenaquinol 7 [extracellular space] => Succinate [cytosol] + methylmenaquinone 7 [extracellular space] | several | 1.3.5.1 | NC_004307_2_220 or NC_004307_2_630 | -

Genes: NC_004307_2_220, NC_004307_2_630

Subsystem: succinate to cytochrome c oxidase via plastocyanin